AGORA 1.03 Lactobacillus casei ATCC 334, a genome-scale metabolic model of Lactobacillus casei ATCC 334: subsystems with one or two reactions

1. 4-oxalocrotonate tautomerase
   2-Hydroxymuconate <-> 4-Oxalocrotonate  (cytosol)
   Genes: 321967.8.peg.1461
2. 4-carboxymuconolactone decarboxylase, EC 4.1.1.44
   2-Carboxy-2,5-dihydro-5-oxofuran-2-acetate + H+ -> 5-Oxo-4,5-dihydrofuran-2-acetate + CO2  (cytosol)
   Genes: 321967.8.peg.1174 and 321967.8.peg.1175
Subsystem: Benzoate degradation

1. 2-Aminoadipate 6-semialdehyde, EC 1.2.1.31, 1.4.1.18
   L-allysine -> H2O + H+ + 1-piperideine-6-carboxylate  (cytosol)
Subsystem: Tropane, piperidine and pyridine alkaloid biosynthesis

1. S-adenosylmethione:2-demthylmenaquinone methyltransferase (menaquinone 8)
   2-Demethylmenaquinone 8 + S-Adenosyl-L-methionine <-> S-Adenosyl-L-homocysteine + H+ + Menaquinone 8  (cytosol)
   Genes: 321967.8.peg.448
2. 2-heptaprenyl-1,4-naphthoquinone methyltransferase (EC 2.1.1.163)
   S-Adenosyl-L-methionine + Demethylphylloquinone <-> S-Adenosyl-L-homocysteine + H+ + phylloquinone  (cytosol)
   Genes: 321967.8.peg.448
Subsystem: Ubiquinone and other terpenoid-quinone biosynthesis

1. Alanyl Aminopeptidase (Cys-Gly), EC 3.4.11.1, 3.4.11.2, 3.4.11.23
   L-cysteinylglycine + H2O -> L-cysteine + Glycine  (cytosol)
   Genes: 321967.8.peg.1045 or 321967.8.peg.1611
2. Gamma-Glutamylcysteine Synthetase, EC 6.3.2.2
   ATP + L-cysteine + L-glutamate(1-) -> ADP + gamma-L-Glutamyl-L-cysteine + H+ + phosphate  (cytosol)
   Genes: 321967.8.peg.1156
Subsystem: Glutathione metabolism

1. L-ascorbate 6-phosphate lactonase, EC 3.1.1, 3.1.1.-
   L-ascorbate-6-phosphate + H2O -> 3-keto-L-gulonate-6-phosphate + H+  (cytosol)
   Genes: 321967.8.peg.2668
Subsystem: Ascorbate and aldarate metabolism

1. biotin-[acetyl-CoA-carboxylase] ligase, irreversible
   Biotinyl-5-AMP + Diphosphate -> ATP + Biotin + H+  (cytosol)
   Genes: 321967.8.peg.804
2. biotin-carboxyl-carrier-protein:carbon-dioxide ligase (ADP-forming)
   Holocarboxylase (biotin covalent bound to Lys residue of apoC) + ATP + Bicarbonate -> ADP + Carboxybiotin-carboxyl-carrier protein + H+ + phosphate  (cytosol)
   Genes: 321967.8.peg.2058 and 321967.8.peg.2060 and 321967.8.peg.804
Subsystem: Biotin metabolism

1. carbamate hydro-lyase
   Carbamate + 2 H+ <-> CO2 + Ammonium  (cytosol)
Subsystem: Nitrogen metabolism

1. Cholesterol to coprotanol reduction, cytoplasmic
   cholesterol + H+ + NADH <-> Coprostanol + NAD+  (cytosol)
2. Cholesterol to coprostanol reduction, extracellular
   cholesterol [extracellular space] + H+ [cytosol] + NADH [cytosol] <-> Coprostanol [extracellular space] + NAD+ [cytosol]
Subsystem: Bile acid metabolism

1. 6, 7-Dihydropteridine Reductase, EC 1.5.1.34
   6,7-dihydrobiopterin + H+ + NADH -> NAD+ + 5,6,7,8-tetrahydrobiopterin  (cytosol)
   Genes: 321967.8.peg.1384
2. NADPH:6, 7-Dihydropteridine Oxidoreductase Ec:1.5.1.34
   6,7-dihydrobiopterin + H+ + NADPH -> NADP+ + 5,6,7,8-tetrahydrobiopterin  (cytosol)
   Genes: 321967.8.peg.1384
Subsystem: Tetrahydrobiopterin metabolism

1. Ferrochelatase, Cytosol
   Fe2+ + Protoporphyrin -> 2 H+ + Protoheme  (cytosol)
   Genes: 321967.8.peg.1939
Subsystem: Heme synthesis

1. Glucose-1-Phosphate Thymidylyltransferase, EC 2.7.7.24
   dTTP + D-Glucose 1-phosphate + H+ -> dTDP-glucose(2-) + Diphosphate  (cytosol)
   Genes: 321967.8.peg.1962
2. DTDPglucose 4, 6-Dehydratase, EC 4.2.1.46
   dTDP-glucose(2-) -> dTDP-4-dehydro-6-deoxy-alpha-D-glucose(2-) + H2O  (cytosol)
   Genes: 321967.8.peg.1054 or 321967.8.peg.1960 or 321967.8.peg.2003
Subsystem: Nucleotide sugar metabolism

1. Glutamyl-tRNA synthetase, EC 6.1.1, 6.1.1.17, 6.1.1.24
   ATP + L-glutamate(1-) + tRNA (Glu) -> AMP + L-Glutamyl-tRNA(Glu) + Diphosphate  (cytosol)
   Genes: 321967.8.peg.2260
Subsystem: tRNA Charging

1. D-glycero-D-manno-heptose 1,7-bisphosphate phosphatase
   D-Glycero-D-manno-heptose 1,7-bisphosphate + H2O -> D-Glycero-D-manno-heptose 1-phosphate + phosphate  (cytosol)
   Genes: 321967.8.peg.2715
2. dTDP-4-dehydrorhamnose reductase, reversible
   dTDP-4-dehydro-6-deoxy-L-mannose(2-) + H+ + NADPH <-> dTDP-L-rhamnose + NADP+  (cytosol)
   Genes: 321967.8.peg.1959
Subsystem: Lipopolysaccharide biosynthesis

1. Carboxylic Acid Dissociation
   CO2 + H2O <-> H+ + Bicarbonate  (cytosol)
   Genes: 321967.8.peg.642
Subsystem: Miscellaneous

1. isochorismatase, EC 3.3.2.1
   H2O + Isochorismate -> 2,3-Dihydro-2,3-dihydroxybenzoate + pyruvate  (cytosol)
   Genes: 321967.8.peg.2684
Subsystem: Biosynthesis of siderophore group nonribosomal peptides

1. Oxaloacetate Decarboxylase, EC 1.1.1.38, 1.1.1.40, 4.1.1.3
   H+ + Oxaloacetate -> CO2 + pyruvate  (cytosol)
   Genes: 321967.8.peg.1815 or (321967.8.peg.1822 and 321967.8.peg.1823)
Subsystem: Unassigned

1. Inorganic Diphosphatase, EC 3.6.1.1
   H2O + Diphosphate -> H+ + 2 phosphate  (cytosol)
   Genes: 321967.8.peg.1371
Subsystem: Oxidative phosphorylation

1. RE1944, EC 2.7.7.63, 6.3.1.20
   ATP + Lipoate <-> lipoyl-AMP(1-) + Diphosphate  (cytosol)
   Genes: 321967.8.peg.1435 or 321967.8.peg.2499
Subsystem: Lipoate metabolism

1. RE3351C
   5-Hydroxyisourate + H2O <-> (R)-Allantoin + CO2  (cytosol)
2. Peptide-methionine thioredoxin-disulfide S-oxidoreductase
   H2O + Peptide-L-methionine + Oxidized thioredoxin <-> Peptide-L-methionine (R)-S-oxide + Reduced thioredoxin  (cytosol)
   Genes: 321967.8.peg.1489
Subsystem: Others

1. Superoxide Dismutase, EC 1.15.1.1
   2 H+ + 2 superoxide -> Hydrogen peroxide + O2  (cytosol)
   Genes: 321967.8.peg.1808
2. hydrogen peroxide reductase (thioredoxin), EC 1.11.1.15, 1.11.1.16
   Hydrogen peroxide + Reduced thioredoxin -> 2 H2O + Oxidized thioredoxin  (cytosol)
   Genes: 321967.8.peg.272 or 321967.8.peg.785
Subsystem: ROS detoxification

1. Thioredoxin reductase (EC 1.8.1.9)
   H+ + NADPH + Oxidized thioredoxin <-> NADP+ + Reduced thioredoxin  (cytosol)
   Genes: 321967.8.peg.817 or 321967.8.peg.907
Subsystem: Sulfur metabolism

1. Tyrosine Transaminase, EC 2.6.1.1, 2.6.1.5, 2.6.1.57
   2-Oxoglutarate + L-tyrosine <-> 3-(4-hydroxyphenyl)pyruvate + L-glutamate(1-)  (cytosol)
   Genes: 321967.11.peg.1406 or 321967.11.peg.1416
Subsystem: Tyrosine metabolism